121114_Recon2betaRecon (opencobra/cobratoolbox): Transport, extracellular (part 1 of 11)
Organism: Homo sapiens
1550 reactions and 270 genes.

- H2O [cytosol] + 1-methylnicotinamide [cytosol] + ATP(4-) [cytosol] → 1-methylnicotinamide [extracellular space] + ADP [cytosol] + proton [cytosol] + hydrogenphosphate [cytosol]. N1-Methylnicotinamide transport, no gene assigned. IT based on information in Bender, 2003, 2nd Ed., Nutritional Biochemistry of the Vitamins, p. 206
- 24R,25-Dihyoxyvitamin D2 [cytosol] → 24R,25-Dihyoxyvitamin D2 [extracellular space]. 24,25-Dihydroxyvitamin D2 transport from cytoplasm, no gene assigned.
- (24R)-24,25-dihydroxycalciol [cytosol] → (24R)-24,25-dihydroxycalciol [extracellular space]. 24,25-Dihydroxyvitamin D3 transport from cytoplasm, no gene assigned.
- 2-hydroxy-4-nitrophenolate [extracellular space] ⇌ 2-hydroxy-4-nitrophenolate [cytosol]. xenobiotic transport, no gene assigned. unknown mechanism, related cyp P450 metabolism reactions NJ. Steriods transported by free diffusion
- 2-methylcitrate(3-) [cytosol] ⇌ 2-methylcitrate(3-) [extracellular space]. 2-methylcitrate transport via diffusion, no gene assigned. PMID 426765.
- 3,4-Dihydroxyphenylethyleneglycol [cytosol] ⇌ 3,4-Dihydroxyphenylethyleneglycol [extracellular space]. 3,4-Dihydroxyphenylethyleneglycol transport (diffusion), no gene assigned. PMID 7473774.
- L-dopa [extracellular space] ⇌ L-dopa [cytosol]. 3,4-Dihydroxy-L-phenylalanine transport, encoded by SLC16A10. PMID 11827462.
- (S)-3-aminoisobutyric acid [cytosol] → (S)-3-aminoisobutyric acid [extracellular space]. 3-amino-isobutyrate transport, no gene assigned.
- 3-Methylimidazoleacetic acid [cytosol] ⇌ 3-Methylimidazoleacetic acid [extracellular space]. 3MLDA extracellular transport via diffusion, no gene assigned. PMID 11411609.
- 4 hydroxy debrisoquine [extracellular space] ⇌ 4 hydroxy debrisoquine [cytosol]. xenobiotic transport, no gene assigned. unknown mechanism, related cyp P450 metabolism reactions NJ
- 4-methylpentanal [cytosol] ⇌ 4-methylpentanal [extracellular space]. 4-methylpentanal transport, no gene assigned. PMID 8428987.
- 4 hydroxy tolbutamide [extracellular space] ⇌ 4 hydroxy tolbutamide [cytosol]. xenobiotic transport, no gene assigned. unknown mechanism, related cyp P450 metabolism reactions NJ
- 4-Nitrophenyl sulfate [extracellular space] ⇌ 4-Nitrophenyl sulfate [cytosol]. xenobiotic transport, no gene assigned. PMID 9344226. unknown mechanism, related cyp P450 metabolism reactions NJ. Biochemical, Rat
- 4-nitrophenolate [extracellular space] ⇌ 4-nitrophenolate [cytosol]. xenobiotic transport, no gene assigned. PMID 8385949, 9219629. unknown mechanism, related cyp P450 metabolism reactions NJ. Physiological, Rat
- H2O [cytosol] + ATP(4-) [cytosol] + 4-pyridoxate [cytosol] → ADP [cytosol] + proton [cytosol] + hydrogenphosphate [cytosol] + 4-pyridoxate [extracellular space]. 4-Pyridoxal secretion, no gene assigned. PMID 6380540. IT Reaction correct??? (active transport)
- H2O [cytosol] + ATP(4-) [cytosol] + 5alpha-Dihydrotestosterone glucuronide [cytosol] → ADP [cytosol] + proton [cytosol] + hydrogenphosphate [cytosol] + 5alpha-Dihydrotestosterone glucuronide [extracellular space]. glucuronidated compound transport, encoded by ABCC1. presumed MDR transporter NJ. Physiological
- 5alpha-Dihydrotestosterone sulfate [cytosol] ⇌ 5alpha-Dihydrotestosterone sulfate [extracellular space]. sulfonated testosterone transport, no gene assigned. unknown mechanism - presumed excretion of sulfonated testosterone NJ
- 17beta-hydroxy-5alpha-androstan-3-one [extracellular space] ⇌ 17beta-hydroxy-5alpha-androstan-3-one [cytosol]. 5 alpha dihydrotesterone transport, no gene assigned. PMID 12770731. specific mechanism not known, proton dependence for trans-mit transport has been suggested, however directionality and stoichiometry has not yet been elucidated. see PMID: 12770731 and others NJ
- H2O [cytosol] + 5-formyltetrahydrofolate(2-) [extracellular space] ⇌ 5-formyltetrahydrofolate(2-) [cytosol] + H2O [extracellular space]. 5-formyltetrahydrofolate transport via anion exchange, encoded by (SLC19A1) or (SLC19A1). PMID 11375437, 14770311.
- 5 hydroxy omeprazole [extracellular space] ⇌ 5 hydroxy omeprazole [cytosol]. xenobiotic transport, no gene assigned. unknown mechanism, related cyp P450 metabolism reactions NJ
- H2O [cytosol] + ATP(4-) [cytosol] + 5-hydroxy-L-tryptophan [cytosol] → ADP [cytosol] + proton [cytosol] + hydrogenphosphate [cytosol] + 5-hydroxy-L-tryptophan [extracellular space]. 5-hydroxy-L-tryptophan secretion via secretory vesicle (ATP driven), encoded by (SLC18A1) or (SLC18A2). PMID 12827358, 15383652. SAB This reaction represents the ATP driven secretion of 5htrp from the cell.  It leaves out the vesicle because that is not a compartment.  ATP:H ratio is assumed as 1:3 for vacuolar ATPase and substrate:h ratio is 1:2.  This gives a 3:2 ratio for substrate:ATP
- 6 beta hydroxy testosterone [cytosol] ⇌ 6 beta hydroxy testosterone [extracellular space]. hydroxylated testosterone transport, no gene assigned. unknown mechanism, inactivated testosterone needs to be exported NJ
- L-arabinitol [cytosol] → L-arabinitol [extracellular space]. L-arabinitol transport via passive diffusion, no gene assigned. PMID 15234337.
- acetaldehyde [extracellular space] ⇌ acetaldehyde [cytosol]. acetaldehyde reversible transport, no gene assigned.
- Acetyl-CoA [cytosol] ⇌ acetyl-CoA(4-) [Golgi apparatus]. acetyl-coa transport, encoded by SLC33A1. PMID 12739170. transport between cytosol and Golgi/ER presumed presumed facilitated transport, but unknown co-substrates, see PMID: 12739170, Hirabayashi et al NJ
- proton [extracellular space] + Acetone [extracellular space] ⇌ proton [cytosol] + Acetone [cytosol]. acetone transport via proton symport, encoded by (SLC16A1) or (SLC16A3) or (SLC16A7). PMID 10510291, 11101640, 12739169, 7835905, 8476015, 9425115, 9508842, 9649795, 9786900, 9824713.
- Type IIIA glycolipid [extracellular space] ⇌ Type IIIA glycolipid [cytosol]. blood group intracellular transport, no gene assigned. unknown mechanism, however these blood groups need to make it to the extracellular surface of cells NJ
- Type IIIAb [extracellular space] ⇌ Type IIIAb [cytosol]. blood group intracellular transport, no gene assigned. unknown mechanism, however these blood groups need to make it to the extracellular surface of cells NJ
- sialyl (1,3) sialyl (2,6) galactosylgloboside [cytosol] ⇌ sialyl (1,3) sialyl (2,6) galactosylgloboside [extracellular space]. acn13acngalgbside hs transport, no gene assigned. PMID 8206147. unknown mechanism for transport - intracellular transport occurs, most details are unknown - see for example Varki glycobiology text or numerous reviews (PMID: 8206147) - extracellular transport is also made available since metabolites can get to outer plasma membrane NJ
- sialyl (2,3) sialyl (2,6) galactosylgloboside [cytosol] ⇌ sialyl (2,3) sialyl (2,6) galactosylgloboside [extracellular space]. acn23acngalgbside transport, no gene assigned. PMID 8206147. unknown mechanism for transport - intracellular transport occurs, most details are unknown - see for example Varki glycobiology text or numerous reviews (PMID: 8206147) - extracellular transport is also made available since metabolites can get to outer plasma membrane NJ
- 3',8'-LD1 [extracellular space] ⇌ 3',8'-LD1 [cytosol]. blood group intracellular transport, no gene assigned. unknown mechanism, however these blood groups need to make it to the extracellular surface of cells NJ
- disialyl galactosylgloboside [cytosol] ⇌ disialyl galactosylgloboside [extracellular space]. acnacngalgbside hs transport, no gene assigned. PMID 8206147. unknown mechanism for transport - intracellular transport occurs, most details are unknown - see for example Varki glycobiology text or numerous reviews (PMID: 8206147) - extracellular transport is also made available since metabolites can get to outer plasma membrane NJ
- VI3NeuAc-nLc6Cer [extracellular space] ⇌ VI3NeuAc-nLc6Cer [cytosol]. blood group intracellular transport, no gene assigned. unknown mechanism, however these blood groups need to make it to the extracellular surface of cells NJ
- adenine [extracellular space] ⇌ Adenine [cytosol]. adenine reversible transport, cytosol, encoded by SLC29A2. PMID 12006583, 12838422.
- Adenosine [extracellular space] ⇌ Adenosine [cytosol]. adenosine facilated transport in cytosol, encoded by (SLC29A2) or (SLC29A1). PMID 10722669, 12838422.
- Sodium [extracellular space] + Adenosine [extracellular space] → Sodium [cytosol] + Adenosine [cytosol]. adenosine transport (Na/Adn cotransport), encoded by (SLC28A1) or (SLC28A1) or (SLC28A3) or (SLC28A2). PMID 12856181.
- D-ribofuranos-5-yl-ADP(2-) [extracellular space] → ADPribose [cytosol]. ADPribose transport, encoded by CD38. PMID 8394137.
- H2O [cytosol] + ATP(4-) [cytosol] + Adrenaline [cytosol] → ADP [cytosol] + proton [cytosol] + hydrogenphosphate [cytosol] + Adrenaline [extracellular space]. Adrenaline secretion via secretory vesicle (ATP driven), encoded by (SLC18A1) or (SLC18A2). PMID 12827358, 15383652. SAB This reaction represents the ATP driven secretion of adrnl from the cell.  It leaves out the vesicle because that is not a compartment.  ATP:H ratio is assumed as 1:3 for vacuolar ATPase and substrate:h ratio is 1:2.  This gives a 3:2 ratio for substrate:ATP
- aflatoxin B1 [extracellular space] ⇌ aflatoxin B1 [cytosol]. xenobiotic transport, no gene assigned. unknown mechanism, related cyp P450 metabolism reactions NJ
- H2O [cytosol] + ATP(4-) [cytosol] + 3alpha-hydroxy-5beta-androstan-17-one 3-glucosiduronic acid [cytosol] → ADP [cytosol] + proton [cytosol] + hydrogenphosphate [cytosol] + 3alpha-hydroxy-5beta-androstan-17-one 3-glucosiduronic acid [extracellular space]. glucuronidated compound transport, encoded by ABCC1. for MDR transport NJ
- 1-alkyl 2-lysoglycerol 3-phosphocholine [extracellular space] ⇌ 1-alkyl 2-lysoglycerol 3-phosphocholine [cytosol]. 1-alkyl 2-acylglycerol 3-phosphocholine transport (EC 4.1.1.21), no gene assigned. PMID 2004782, 2253271, 8106516.
- aldosterone [cytosol] ⇌ aldosterone [extracellular space]. aldosterone transport, no gene assigned. specific mechanism not known NJ
- H2O [cytosol] + ATP(4-) [cytosol] + androsterone 3-glucosiduronic acid [cytosol] → ADP [cytosol] + proton [cytosol] + hydrogenphosphate [cytosol] + androsterone 3-glucosiduronic acid [extracellular space]. glucuronidated compound transport, encoded by ABCC1. for MDR transport mechanism NJ
- androsterone [extracellular space] ⇌ androsterone [cytosol]. androsterone transport, no gene assigned. PMID 12770731. specific mechanism not known, proton dependence for trans-mit transport has been suggested, however directionality and stoichiometry has not yet been elucidated. see PMID: 12770731 and others NJ
- antipyrine [extracellular space] ⇌ antipyrine [cytosol]. xenobiotic transport, no gene assigned. unknown mechanism, related cyp P450 metabolism reactions NJ
- alpha-pinene oxide [extracellular space] ⇌ alpha-pinene oxide [cytosol]. xenobiotic transport, no gene assigned. unknown mechanism, xenobiotic transport (original and metabolized) NJ
- (+)-alpha-pinene [extracellular space] ⇌ (+)-alpha-pinene [cytosol]. xenobiotic transport, no gene assigned. unknown mechanism, xenobiotic transport (original and metabolized) NJ
- (20S)-20-hydroxypregn-4-en-3-one [extracellular space] ⇌ (20S)-20-hydroxypregn-4-en-3-one [cytosol]. hydroxyprogesterone transport, no gene assigned. unknown mechanism NJ
- Aquacob(III)alamin [extracellular space] → Aquacob(III)alamin [cytosol]. Aquacob(III)alamin uptake, no gene assigned. PMID 14633777. IT Cobalamin is normally bound to a transcobalami (I-III). Uptake is normally via endocytoces (via lysosome). It is thought that the accobal is release from lysosome in unbounded form but references  are contradictory.
- L-arabinose [extracellular space] ⇌ L-arabinose [cytosol]. L-arabinoase extracellular transport, no gene assigned. PMID 12359133, 15234337, 2167807.
- L-ascorbate [extracellular space] ⇌ L-ascorbate [cytosol]. L-ascorbate transport via facilitated diffusion, no gene assigned. PMID 15705056, 3715892.
- Sodium [extracellular space] + L-ascorbate [extracellular space] ⇌ Sodium [cytosol] + L-ascorbate [cytosol]. L-ascorbate transport via proton symport, encoded by (SLC23A2) or (SLC23A1) or (SLC23A2) or (SLC23A1). PMID 10471399, 10556483, 10556521, 10631088, 15705056.
- alpha-tocotrienol [extracellular space] → alpha-tocotrienol [cytosol]. alpha-tocotrienol (Vit. E) transport, no gene assigned.
- beta-tocopherol [extracellular space] → beta-tocopherol [cytosol]. beta-Tocopherol (Vit. E) transport, no gene assigned.
- benzoate [extracellular space] ⇌ benzoate [cytosol]. benzoate transport (diffusion), no gene assigned.
- H2O [cytosol] + ATP(4-) [cytosol] + 3',5'-cyclic AMP(1-) [cytosol] → ADP [cytosol] + proton [cytosol] + hydrogenphosphate [cytosol] + 3',5'-cyclic AMP(1-) [extracellular space]. cAMP transport (ATP-dependent), encoded by (ABCC4) or (ABCC5) or (ABCC5). PMID 11447229, 12637526, 12835412, 14507663, 15631998.
- beta-carotene [extracellular space] ⇌ beta-carotene [cytosol]. beta-carotene transport via diffusion, no gene assigned. PMID 1503811.
- (-)-trans-carveol [extracellular space] ⇌ (-)-trans-carveol [cytosol]. xenobiotic transport, no gene assigned. unknown mechanism, xenobiotic transport (original and metabolized) NJ
- Calcitroic acid (D3) [cytosol] → Calcitroic acid (D3) [extracellular space]. Calcitroic acid transport from cytosol, no gene assigned.
- 2 proton [extracellular space] + L-cysteinylglycine [extracellular space] → 2 proton [cytosol] + L-cysteinylglycine [cytosol]. Cys-Gly transport in via proton symport, encoded by SLC15A2. PMID 12905028.
- H2O [cytosol] + ATP(4-) [cytosol] + 3',5'-cyclic GMP(1-) [cytosol] → ADP [cytosol] + proton [cytosol] + hydrogenphosphate [cytosol] + 3',5'-cyclic GMP(1-) [extracellular space]. cGMP transport (ATP-dependent), encoded by (ABCC4) or (ABCC5) or (ABCC5). PMID 11447229, 12637526, 12835412, 14507663, 15631998.
- Sodium [extracellular space] + Choline [extracellular space] ⇌ Sodium [cytosol] + Choline [cytosol]. choline, sodium cotransport, encoded by SLC5A7. PMID 11027560, 11068039, 12675135.
- Choline [extracellular space] ⇌ Choline [cytosol]. Choline uniport, encoded by (SLC22A2) or (SLC22A5) or (SLC22A2). PMID 12883891. SAB electrogenic, Na indepdendent & rev
- 2 Sodium [extracellular space] + citrate(3-) [extracellular space] ⇌ 2 Sodium [cytosol] + Citrate [cytosol]. citrate transport via sodium symport, encoded by SLC13A2. PMID 8946005, 8967342.
- proton [extracellular space] + citrate(3-) [extracellular space] ⇌ proton [cytosol] + Citrate [cytosol]. Active transport, no gene assigned. PMID 10049700, 10574970, 11389679, 11557028, 11564694, 12824232, 12930836, 14574404, 16288981, 911815.
- 4 Sodium [extracellular space] + citrate(3-) [extracellular space] ⇌ 4 Sodium [cytosol] + Citrate [cytosol]. citrate transport via sodium symport, encoded by SLC13A5. PMID 12177002, 12445824.
- clupanodonic acid [extracellular space] ⇌ clupanodonic acid [cytosol]. fatty acid transport via diffusion, no gene assigned. PMID 11788354, 12864740.
- CO2 [extracellular space] ⇌ CO2 [cytosol]. CO2 transporter via diffusion, no gene assigned. tv renamed from CO2TPr to CO2t NCD
- carbon monoxide [cytosol] ⇌ carbon monoxide [extracellular space]. CO transporter via diffusion, no gene assigned.
- Coumarin; 2H-1-Benzopyran-2-one [extracellular space] ⇌ Coumarin; 2H-1-Benzopyran-2-one [cytosol]. xenobiotic transport, no gene assigned. unknown mechanism, related cyp P450 metabolism reactions NJ
- ceramide 1-phosphate(2-) [cytosol] ⇌ ceramide 1-phosphate(2-) [extracellular space]. crmp hs transport, no gene assigned. PMID 15585321. unknown mechanism for transport, may be vesicular/caveolar/other ... intracellular transport and extracellular export mechanisms must exist - see for example: PMID: 15585321 NJ
- cortisol [extracellular space] ⇌ cortisol [cytosol]. cortisol transport, no gene assigned.
- corticosterone [extracellular space] ⇌ corticosterone [cytosol]. corticosterone  transport, no gene assigned.
- cytosine [extracellular space] ⇌ cytosine [cytosol]. cytosine transport via facilated diffusion, encoded by SLC29A2. PMID 12006583, 12838422.
- chondroitin sulfate A (GalNAc4S-GlcA) proteoglycan [Golgi apparatus] → chondroitin sulfate A (GalNAc4S-GlcA) proteoglycan [extracellular space]. chondroitin sulfate A transport, golgi to extracellular, no gene assigned.
- chondroitin sulfate B / dermatan sulfate (IdoA2S-GalNAc4S) proteoglycan [Golgi apparatus] → chondroitin sulfate B / dermatan sulfate (IdoA2S-GalNAc4S) proteoglycan [extracellular space]. chondroitin sulfate B transport, golgi to extracellular, no gene assigned.
- chondroitin sulfate C (GalNAc6S-GlcA) proteoglycan [Golgi apparatus] → chondroitin sulfate C (GalNAc6S-GlcA) proteoglycan [extracellular space]. chondroitin sulfate C transport, golgi to extracellular, no gene assigned.
- chondroitin sulfate D (GlcNAc6S-GlcA2S) proteoglycan [Golgi apparatus] → chondroitin sulfate D (GlcNAc6S-GlcA2S) proteoglycan [extracellular space]. chondroitin sulfate D transport, golgi to extracellular, no gene assigned.
- chondroitin sulfate E (GalNAc4,6diS-GlcA) proteoglycan [Golgi apparatus] → chondroitin sulfate E (GalNAc4,6diS-GlcA) proteoglycan [extracellular space]. chondroitin sulfate E transport, golgi to extracellular, no gene assigned.
- hydrogen cyanide [extracellular space] ⇌ hydrogen cyanide [cytosol]. Cyanide transport via diffusion (extracellular to cytosol), no gene assigned. assumed to be readily diffusible  MM
- Cytidine [extracellular space] ⇌ Cytidine [cytosol]. cytidine facilated transport in cytosol, encoded by (SLC29A2) or (SLC29A1). PMID 10722669, 12838422.
- Sodium [extracellular space] + Cytidine [extracellular space] → Sodium [cytosol] + Cytidine [cytosol]. cytidine transport in via sodium symport, encoded by (SLC28A1) or (SLC28A1) or (SLC28A3). PMID 12856181.
- D-3-Amino-isobutanoate [cytosol] → D-3-Amino-isobutanoate [extracellular space]. D-3-amino-isobutyrate transport, no gene assigned.
- 2-deoxyadenosine [extracellular space] ⇌ 2-deoxyadenosine [cytosol]. deoxyadenosine transport via diffusion, no gene assigned. PMID 10899995.
- diglyceride [extracellular space] ⇌ diglyceride [cytosol]. diacylglycerol transport (EC 2.7.1.107), no gene assigned.
- docosa-4,7,10,13,16-pentaenoic acid [extracellular space] ⇌ docosa-4,7,10,13,16-pentaenoic acid [cytosol]. fatty acid transport via diffusion, no gene assigned. PMID 11788354, 12864740.
- Deoxycytidine [extracellular space] ⇌ Deoxycytidine [cytosol]. deoxycytidine transport via diffusion, no gene assigned. PMID 10899995.
- Debrisoquine c [extracellular space] ⇌ Debrisoquine c [cytosol]. debrisoquine uniport, encoded by (SLC22A2) or (SLC22A2). PMID 12827517, 12883891, 9187257. electrogenic, Na indepdendent & rev NJ
- Deoxyguanosine [extracellular space] ⇌ Deoxyguanosine [cytosol]. deoyguanosine transport via diffusion, no gene assigned. PMID 10899995.
- dehydroascorbide(1-) [extracellular space] ⇌ dehydroascorbide(1-) [cytosol]. dehydroascorbate transport (uniport), encoded by (SLC2A3) or (SLC2A1) or (SLC2A4). PMID 10421229, 12750891, 15705056, 2656669, 3170580, 8504756, 9230074.
- 3beta-hydroxyandrost-5-en-17-one 3-sulfate(1-) [endoplasmic reticulum] ⇌ 3beta-hydroxyandrost-5-en-17-one 3-sulfate(1-) [cytosol]. dheas intracellular transport, no gene assigned. specific mechanism not known NJ
- Bicarbonate [cytosol] + 3beta-hydroxyandrost-5-en-17-one 3-sulfate(1-) [extracellular space] ⇌ Bicarbonate [extracellular space] + 3beta-hydroxyandrost-5-en-17-one 3-sulfate(1-) [cytosol]. dehydroepiandrosterone sulfate transport via bicarbonate countertransport, encoded by (SLCO2B1) or (SLCO1A2) or (SLCO1B3) or (SLCO1B1). PMID 12507753, 9007731, 9334206.
- Bicarbonate [cytosol] + 3beta-hydroxyandrost-5-en-17-one 3-sulfate(1-) [extracellular space] + glutathionyl-leuc4 [cytosol] ⇌ Bicarbonate [extracellular space] + 3beta-hydroxyandrost-5-en-17-one 3-sulfate(1-) [cytosol] + glutathionyl-leuc4 [extracellular space]. Resistance-Nodulation-Cell Division (RND) TCDB:2.A.60.1.5, no gene assigned. PMID 11076396, 14579113.
- Bicarbonate [cytosol] + Cholate [extracellular space] + glutathionyl-leuc4 [cytosol] ⇌ Bicarbonate [extracellular space] + Cholate [cytosol] + glutathionyl-leuc4 [extracellular space]. Resistance-Nodulation-Cell Division (RND) TCDB:2.A.60.1.14, encoded by SLC7A9. PMID 11076394, 11076396, 14579113.
- Bicarbonate [cytosol] + glycocholate [extracellular space] + glutathionyl-leuc4 [cytosol] ⇌ Bicarbonate [extracellular space] + glycocholate [cytosol] + glutathionyl-leuc4 [extracellular space]. Resistance-Nodulation-Cell Division (RND) TCDB:2.A.60.1.14, encoded by SLC7A9. PMID 11076394, 11076396, 14579113.
- Bicarbonate [cytosol] + chenodeoxycholate [extracellular space] + glutathionyl-leuc4 [cytosol] ⇌ Bicarbonate [extracellular space] + chenodeoxycholate [cytosol] + glutathionyl-leuc4 [extracellular space]. Resistance-Nodulation-Cell Division (RND) TCDB:2.A.60.1.14, encoded by SLC7A9. PMID 11076394, 11076396, 14579113.
- H2O [cytosol] + ATP(4-) [cytosol] + chenodeoxycholate [cytosol] → ADP [cytosol] + proton [cytosol] + hydrogenphosphate [cytosol] + chenodeoxycholate [extracellular space]. ATP-binding Cassette (ABC) TCDB:3.A.1.208.2, no gene assigned. PMID 14716480, 15209530, 15297262.
- 2 Sodium [extracellular space] + chenodeoxycholate [extracellular space] → 2 Sodium [cytosol] + chenodeoxycholate [cytosol]. Glycoside-Pentoside-Hexuronide (GPH):Cation Symporter TCDB:2.A.28.1.1, no gene assigned. PMID 11076396, 11819755, 17404808, 6384004.
- Bicarbonate [cytosol] + chenodeoxycholate [extracellular space] + S-glutathionyl-2-4-dinitrobenzene [cytosol] ⇌ Bicarbonate [extracellular space] + chenodeoxycholate [cytosol] + S-glutathionyl-2-4-dinitrobenzene [extracellular space]. Resistance-Nodulation-Cell Division (RND) TCDB:2.A.60.1.14, encoded by SLC7A9. PMID 11076394, 11076396, 14579113.
- Bicarbonate [cytosol] + chenodeoxycholate [extracellular space] + S-glutathionyl-ethacrynic-acid [cytosol] ⇌ Bicarbonate [extracellular space] + chenodeoxycholate [cytosol] + S-glutathionyl-ethacrynic-acid [extracellular space]. Resistance-Nodulation-Cell Division (RND) TCDB:2.A.60.1.14, encoded by SLC7A9. PMID 11076394, 11076396, 14579113.
- Bicarbonate [cytosol] + Cholate [extracellular space] + S-glutathionyl-ethacrynic-acid [cytosol] ⇌ Bicarbonate [extracellular space] + Cholate [cytosol] + S-glutathionyl-ethacrynic-acid [extracellular space]. Resistance-Nodulation-Cell Division (RND) TCDB:2.A.60.1.14, encoded by SLC7A9. PMID 11076394, 11076396, 14579113.
- Bicarbonate [cytosol] + glycocholate [extracellular space] + S-glutathionyl-ethacrynic-acid [cytosol] ⇌ Bicarbonate [extracellular space] + glycocholate [cytosol] + S-glutathionyl-ethacrynic-acid [extracellular space]. Resistance-Nodulation-Cell Division (RND) TCDB:2.A.60.1.14, encoded by SLC7A9. PMID 11076394, 11076396, 14579113.
- Bicarbonate [cytosol] + taurocholic acid [extracellular space] + S-glutathionyl-ethacrynic-acid [cytosol] ⇌ Bicarbonate [extracellular space] + taurocholic acid [cytosol] + S-glutathionyl-ethacrynic-acid [extracellular space]. Resistance-Nodulation-Cell Division (RND) TCDB:2.A.60.1.14, encoded by SLC7A9. PMID 11076394, 11076396, 14579113.
- Bicarbonate [cytosol] + taurochenodeoxycholate [extracellular space] + S-glutathionyl-ethacrynic-acid [cytosol] ⇌ Bicarbonate [extracellular space] + taurochenodeoxycholate [cytosol] + S-glutathionyl-ethacrynic-acid [extracellular space]. Resistance-Nodulation-Cell Division (RND) TCDB:2.A.60.1.14, no gene assigned. PMID 11076394, 11076396, 14579113.
- Bicarbonate [cytosol] + S-glutathionyl-ethacrynic-acid [cytosol] + lithocholate [extracellular space] ⇌ Bicarbonate [extracellular space] + S-glutathionyl-ethacrynic-acid [extracellular space] + lithocholate [cytosol]. Resistance-Nodulation-Cell Division (RND) TCDB:2.A.60.1.14, no gene assigned. PMID 11076394, 11076396, 14579113.
- Bicarbonate [cytosol] + Reduced glutathione [cytosol] + lithocholate [extracellular space] ⇌ Bicarbonate [extracellular space] + glutathionate(1-) [extracellular space] + lithocholate [cytosol]. Resistance-Nodulation-Cell Division (RND) TCDB:2.A.60.1.14, encoded by SLC7A9. PMID 11076394, 11076396, 14579113.
- Bicarbonate [cytosol] + glutathionyl-leuc4 [cytosol] + lithocholate [extracellular space] ⇌ Bicarbonate [extracellular space] + glutathionyl-leuc4 [extracellular space] + lithocholate [cytosol]. Resistance-Nodulation-Cell Division (RND) TCDB:2.A.60.1.14, no gene assigned. PMID 11076394, 11076396, 14579113.
- Bicarbonate [cytosol] + S-glutathionyl-2-4-dinitrobenzene [cytosol] + lithocholate [extracellular space] ⇌ Bicarbonate [extracellular space] + S-glutathionyl-2-4-dinitrobenzene [extracellular space] + lithocholate [cytosol]. Resistance-Nodulation-Cell Division (RND) TCDB:2.A.60.1.14, no gene assigned. PMID 11076394, 11076396, 14579113.
- Bicarbonate [cytosol] + Cholate [extracellular space] + S-glutathionyl-2-4-dinitrobenzene [cytosol] ⇌ Bicarbonate [extracellular space] + Cholate [cytosol] + S-glutathionyl-2-4-dinitrobenzene [extracellular space]. Resistance-Nodulation-Cell Division (RND) TCDB:2.A.60.1.14, encoded by SLC7A9. PMID 11076394, 11076396, 14579113.
- Bicarbonate [cytosol] + glycocholate [extracellular space] + S-glutathionyl-2-4-dinitrobenzene [cytosol] ⇌ Bicarbonate [extracellular space] + glycocholate [cytosol] + S-glutathionyl-2-4-dinitrobenzene [extracellular space]. Resistance-Nodulation-Cell Division (RND) TCDB:2.A.60.1.14, encoded by SLC7A9. PMID 11076394, 11076396, 14579113.
- Bicarbonate [cytosol] + taurocholic acid [extracellular space] + S-glutathionyl-2-4-dinitrobenzene [cytosol] ⇌ Bicarbonate [extracellular space] + taurocholic acid [cytosol] + S-glutathionyl-2-4-dinitrobenzene [extracellular space]. Resistance-Nodulation-Cell Division (RND) TCDB:2.A.60.1.14, encoded by SLC7A9. PMID 11076394, 11076396, 14579113.
- Bicarbonate [cytosol] + taurochenodeoxycholate [extracellular space] + S-glutathionyl-2-4-dinitrobenzene [cytosol] ⇌ Bicarbonate [extracellular space] + taurochenodeoxycholate [cytosol] + S-glutathionyl-2-4-dinitrobenzene [extracellular space]. Resistance-Nodulation-Cell Division (RND) TCDB:2.A.60.1.14, encoded by SLC13A3. PMID 11076394, 11076396, 14579113.
- Bicarbonate [cytosol] + taurolithocholate [extracellular space] + S-glutathionyl-2-4-dinitrobenzene [cytosol] ⇌ Bicarbonate [extracellular space] + taurolithocholate [cytosol] + S-glutathionyl-2-4-dinitrobenzene [extracellular space]. Resistance-Nodulation-Cell Division (RND) TCDB:2.A.60.1.14, no gene assigned. PMID 11076394, 11076396, 14579113.
- Bicarbonate [cytosol] + Reduced glutathione [cytosol] + taurolithocholate [extracellular space] ⇌ Bicarbonate [extracellular space] + glutathionate(1-) [extracellular space] + taurolithocholate [cytosol]. Resistance-Nodulation-Cell Division (RND) TCDB:2.A.60.1.14, encoded by SLC7A9. PMID 11076394, 11076396, 14579113.
- Bicarbonate [cytosol] + taurolithocholate [extracellular space] + glutathionyl-leuc4 [cytosol] ⇌ Bicarbonate [extracellular space] + taurolithocholate [cytosol] + glutathionyl-leuc4 [extracellular space]. Resistance-Nodulation-Cell Division (RND) TCDB:2.A.60.1.14, no gene assigned. PMID 11076394, 11076396, 14579113.
- Bicarbonate [cytosol] + taurolithocholate [extracellular space] + S-glutathionyl-ethacrynic-acid [cytosol] ⇌ Bicarbonate [extracellular space] + taurolithocholate [cytosol] + S-glutathionyl-ethacrynic-acid [extracellular space]. Resistance-Nodulation-Cell Division (RND) TCDB:2.A.60.1.14, no gene assigned. PMID 11076394, 11076396, 14579113.
- Bicarbonate [cytosol] + glycolithocholate [extracellular space] + S-glutathionyl-ethacrynic-acid [cytosol] ⇌ Bicarbonate [extracellular space] + glycolithocholate [cytosol] + S-glutathionyl-ethacrynic-acid [extracellular space]. Resistance-Nodulation-Cell Division (RND) TCDB:2.A.60.1.14, no gene assigned. PMID 11076394, 11076396, 14579113.
- Bicarbonate [cytosol] + Reduced glutathione [cytosol] + glycolithocholate [extracellular space] ⇌ Bicarbonate [extracellular space] + glutathionate(1-) [extracellular space] + glycolithocholate [cytosol]. Resistance-Nodulation-Cell Division (RND) TCDB:2.A.60.1.14, encoded by SLC7A9. PMID 11076394, 11076396, 14579113.
- Bicarbonate [cytosol] + glycolithocholate [extracellular space] + glutathionyl-leuc4 [cytosol] ⇌ Bicarbonate [extracellular space] + glycolithocholate [cytosol] + glutathionyl-leuc4 [extracellular space]. Resistance-Nodulation-Cell Division (RND) TCDB:2.A.60.1.14, no gene assigned. PMID 11076394, 11076396, 14579113.
- Bicarbonate [cytosol] + glycolithocholate [extracellular space] + S-glutathionyl-2-4-dinitrobenzene [cytosol] ⇌ Bicarbonate [extracellular space] + glycolithocholate [cytosol] + S-glutathionyl-2-4-dinitrobenzene [extracellular space]. Resistance-Nodulation-Cell Division (RND) TCDB:2.A.60.1.14, no gene assigned. PMID 11076394, 11076396, 14579113.
- Bicarbonate [cytosol] + S-glutathionyl-2-4-dinitrobenzene [cytosol] + ursodeoxycholate [extracellular space] ⇌ Bicarbonate [extracellular space] + S-glutathionyl-2-4-dinitrobenzene [extracellular space] + ursodeoxycholate [cytosol]. Resistance-Nodulation-Cell Division (RND) TCDB:2.A.60.1.14, no gene assigned. PMID 11076394, 11076396, 14579113.
- Bicarbonate [cytosol] + Reduced glutathione [cytosol] + ursodeoxycholate [extracellular space] ⇌ Bicarbonate [extracellular space] + glutathionate(1-) [extracellular space] + ursodeoxycholate [cytosol]. Resistance-Nodulation-Cell Division (RND) TCDB:2.A.60.1.14, encoded by SLC7A9. PMID 11076394, 11076396, 14579113.
- Bicarbonate [cytosol] + glutathionyl-leuc4 [cytosol] + ursodeoxycholate [extracellular space] ⇌ Bicarbonate [extracellular space] + glutathionyl-leuc4 [extracellular space] + ursodeoxycholate [cytosol]. Resistance-Nodulation-Cell Division (RND) TCDB:2.A.60.1.14, no gene assigned. PMID 11076394, 11076396, 14579113.
- Bicarbonate [cytosol] + S-glutathionyl-ethacrynic-acid [cytosol] + ursodeoxycholate [extracellular space] ⇌ Bicarbonate [extracellular space] + S-glutathionyl-ethacrynic-acid [extracellular space] + ursodeoxycholate [cytosol]. Resistance-Nodulation-Cell Division (RND) TCDB:2.A.60.1.14, no gene assigned. PMID 11076394, 11076396, 14579113.
- Bicarbonate [cytosol] + tauroursodeoxycholate [extracellular space] + S-glutathionyl-ethacrynic-acid [cytosol] ⇌ Bicarbonate [extracellular space] + tauroursodeoxycholate [cytosol] + S-glutathionyl-ethacrynic-acid [extracellular space]. Resistance-Nodulation-Cell Division (RND) TCDB:2.A.60.1.14, encoded by SLC16A1. PMID 11076394, 11076396, 14579113.
- Bicarbonate [cytosol] + Reduced glutathione [cytosol] + tauroursodeoxycholate [extracellular space] ⇌ Bicarbonate [extracellular space] + glutathionate(1-) [extracellular space] + tauroursodeoxycholate [cytosol]. Resistance-Nodulation-Cell Division (RND) TCDB:2.A.60.1.14, encoded by SLC7A9. PMID 11076394, 11076396, 14579113.
- Bicarbonate [cytosol] + tauroursodeoxycholate [extracellular space] + glutathionyl-leuc4 [cytosol] ⇌ Bicarbonate [extracellular space] + tauroursodeoxycholate [cytosol] + glutathionyl-leuc4 [extracellular space]. Resistance-Nodulation-Cell Division (RND) TCDB:2.A.60.1.14, no gene assigned. PMID 11076394, 11076396, 14579113.
- Bicarbonate [cytosol] + tauroursodeoxycholate [extracellular space] + S-glutathionyl-2-4-dinitrobenzene [cytosol] ⇌ Bicarbonate [extracellular space] + tauroursodeoxycholate [cytosol] + S-glutathionyl-2-4-dinitrobenzene [extracellular space]. Resistance-Nodulation-Cell Division (RND) TCDB:2.A.60.1.14, encoded by SLC16A1. PMID 11076394, 11076396, 14579113.
- Bicarbonate [cytosol] + glycoursodeoxycholate [extracellular space] + S-glutathionyl-2-4-dinitrobenzene [cytosol] ⇌ Bicarbonate [extracellular space] + glycoursodeoxycholate [cytosol] + S-glutathionyl-2-4-dinitrobenzene [extracellular space]. Resistance-Nodulation-Cell Division (RND) TCDB:2.A.60.1.14, encoded by SLC16A1. PMID 11076394, 11076396, 14579113.
- Bicarbonate [cytosol] + Reduced glutathione [cytosol] + glycoursodeoxycholate [extracellular space] ⇌ Bicarbonate [extracellular space] + glutathionate(1-) [extracellular space] + glycoursodeoxycholate [cytosol]. Resistance-Nodulation-Cell Division (RND) TCDB:2.A.60.1.14, encoded by SLC7A9. PMID 11076394, 11076396, 14579113.
- Bicarbonate [cytosol] + glycoursodeoxycholate [extracellular space] + glutathionyl-leuc4 [cytosol] ⇌ Bicarbonate [extracellular space] + glycoursodeoxycholate [cytosol] + glutathionyl-leuc4 [extracellular space]. Resistance-Nodulation-Cell Division (RND) TCDB:2.A.60.1.14, encoded by SLC16A1. PMID 11076394, 11076396, 14579113.
- Bicarbonate [cytosol] + glycoursodeoxycholate [extracellular space] + S-glutathionyl-ethacrynic-acid [cytosol] ⇌ Bicarbonate [extracellular space] + glycoursodeoxycholate [cytosol] + S-glutathionyl-ethacrynic-acid [extracellular space]. Resistance-Nodulation-Cell Division (RND) TCDB:2.A.60.1.14, encoded by SLC16A1. PMID 11076394, 11076396, 14579113.
- Bicarbonate [cytosol] + S-glutathionyl-ethacrynic-acid [cytosol] + sulfoglycolithocholate(2-) [extracellular space] ⇌ Bicarbonate [extracellular space] + S-glutathionyl-ethacrynic-acid [extracellular space] + sulfoglycolithocholate(2-) [cytosol]. Resistance-Nodulation-Cell Division (RND) TCDB:2.A.60.1.14, encoded by SLC16A1. PMID 11076394, 11076396, 14579113.
- Bicarbonate [cytosol] + Reduced glutathione [cytosol] + sulfoglycolithocholate(2-) [extracellular space] ⇌ Bicarbonate [extracellular space] + glutathionate(1-) [extracellular space] + sulfoglycolithocholate(2-) [cytosol]. Resistance-Nodulation-Cell Division (RND) TCDB:2.A.60.1.14, encoded by SLC7A9. PMID 11076394, 11076396, 14579113.
- Bicarbonate [cytosol] + glutathionyl-leuc4 [cytosol] + sulfoglycolithocholate(2-) [extracellular space] ⇌ Bicarbonate [extracellular space] + glutathionyl-leuc4 [extracellular space] + sulfoglycolithocholate(2-) [cytosol]. Resistance-Nodulation-Cell Division (RND) TCDB:2.A.60.1.14, encoded by SLC16A1. PMID 11076394, 11076396, 14579113.
- Bicarbonate [cytosol] + S-glutathionyl-2-4-dinitrobenzene [cytosol] + sulfoglycolithocholate(2-) [extracellular space] ⇌ Bicarbonate [extracellular space] + S-glutathionyl-2-4-dinitrobenzene [extracellular space] + sulfoglycolithocholate(2-) [cytosol]. Resistance-Nodulation-Cell Division (RND) TCDB:2.A.60.1.14, encoded by SLC16A1. PMID 11076394, 11076396, 14579113.
- Bicarbonate [cytosol] + S-glutathionyl-2-4-dinitrobenzene [cytosol] + 2-[(4R)-4-[(1S,2S,5R,7R,10R,11S,14R,15R)-2,15-dimethyl-5-(sulfonatooxy)tetracyclo[8.7.0.0^{2,7}.0^{11,15}]heptadecan-14-yl]pentanamido]ethane-1-sulfonate [extracellular space] ⇌ Bicarbonate [extracellular space] + S-glutathionyl-2-4-dinitrobenzene [extracellular space] + 2-[(4R)-4-[(1S,2S,5R,7R,10R,11S,14R,15R)-2,15-dimethyl-5-(sulfonatooxy)tetracyclo[8.7.0.0^{2,7}.0^{11,15}]heptadecan-14-yl]pentanamido]ethane-1-sulfonate [cytosol]. Resistance-Nodulation-Cell Division (RND) TCDB:2.A.60.1.14, encoded by SLC16A1. PMID 11076394, 11076396, 14579113.
- Bicarbonate [cytosol] + Reduced glutathione [cytosol] + 2-[(4R)-4-[(1S,2S,5R,7R,10R,11S,14R,15R)-2,15-dimethyl-5-(sulfonatooxy)tetracyclo[8.7.0.0^{2,7}.0^{11,15}]heptadecan-14-yl]pentanamido]ethane-1-sulfonate [extracellular space] ⇌ Bicarbonate [extracellular space] + glutathionate(1-) [extracellular space] + 2-[(4R)-4-[(1S,2S,5R,7R,10R,11S,14R,15R)-2,15-dimethyl-5-(sulfonatooxy)tetracyclo[8.7.0.0^{2,7}.0^{11,15}]heptadecan-14-yl]pentanamido]ethane-1-sulfonate [cytosol]. Resistance-Nodulation-Cell Division (RND) TCDB:2.A.60.1.14, encoded by SLC7A9. PMID 11076394, 11076396, 14579113.
- Bicarbonate [cytosol] + glutathionyl-leuc4 [cytosol] + 2-[(4R)-4-[(1S,2S,5R,7R,10R,11S,14R,15R)-2,15-dimethyl-5-(sulfonatooxy)tetracyclo[8.7.0.0^{2,7}.0^{11,15}]heptadecan-14-yl]pentanamido]ethane-1-sulfonate [extracellular space] ⇌ Bicarbonate [extracellular space] + glutathionyl-leuc4 [extracellular space] + 2-[(4R)-4-[(1S,2S,5R,7R,10R,11S,14R,15R)-2,15-dimethyl-5-(sulfonatooxy)tetracyclo[8.7.0.0^{2,7}.0^{11,15}]heptadecan-14-yl]pentanamido]ethane-1-sulfonate [cytosol]. Resistance-Nodulation-Cell Division (RND) TCDB:2.A.60.1.14, encoded by SLC16A1. PMID 11076394, 11076396, 14579113.
- Bicarbonate [cytosol] + S-glutathionyl-ethacrynic-acid [cytosol] + 2-[(4R)-4-[(1S,2S,5R,7R,10R,11S,14R,15R)-2,15-dimethyl-5-(sulfonatooxy)tetracyclo[8.7.0.0^{2,7}.0^{11,15}]heptadecan-14-yl]pentanamido]ethane-1-sulfonate [extracellular space] ⇌ Bicarbonate [extracellular space] + S-glutathionyl-ethacrynic-acid [extracellular space] + 2-[(4R)-4-[(1S,2S,5R,7R,10R,11S,14R,15R)-2,15-dimethyl-5-(sulfonatooxy)tetracyclo[8.7.0.0^{2,7}.0^{11,15}]heptadecan-14-yl]pentanamido]ethane-1-sulfonate [cytosol]. Resistance-Nodulation-Cell Division (RND) TCDB:2.A.60.1.14, encoded by SLC16A1. PMID 11076394, 11076396, 14579113.
- Bicarbonate [cytosol] + sulfochenodeoxycholate [extracellular space] + S-glutathionyl-ethacrynic-acid [cytosol] ⇌ Bicarbonate [extracellular space] + sulfochenodeoxycholate [cytosol] + S-glutathionyl-ethacrynic-acid [extracellular space]. Resistance-Nodulation-Cell Division (RND) TCDB:2.A.60.1.14, encoded by SLC16A1. PMID 11076394, 11076396, 14579113.